Organism: Homo sapiens
Category: Metabolic

Description
A triglyceride (TG, triacylglycerol, TAG, or triacylglyceride) is an ester derived from glycerol and three fatty acids. Triglycerides are the main constituents of body fat in humans and other animals, as well as vegetable fat. They are also present in the blood to enable the bidirectional transference of adipose fat and blood glucose from the liver, and are a major component of human skin oils. (Wikipedia) De novo biosynthesis of triglycerides is also known as the phosphatidic acid pathway, and it is mainly associated with the liver and adipose tissue. All membrane-localized enzymes are coloured dark green in the image. First, dihydroxyacetone phosphate (or glycerone phosphate) from glycolysis is used by the cytosolic enzyme glycerol-3-phosphate dehydrogenase [NAD(+)] to synthesize sn-glycerol 3-phosphate. Second, the mitochondrial outer membrane enzyme glycerol-3-phosphate acyltransferase esterifies an acyl-group to the sn-1 position of sn-glycerol 3-phosphate to form 1-acyl-sn-glycerol 3-phosphate (lysophosphatidic acid or LPA). The next three steps are localized to the endoplasmic reticulum membrane. The enzyme 1-acyl-sn-glycerol-3-phosphate acyltransferase converts LPA into phosphatidic acid (1,2-diacyl-sn-glycerol 3-phosphate) by esterifying an acyl-group to the sn-2 position of the glycerol backbone. Next, magnesium-dependent phosphatidate phosphatase catalyzes the conversion of phosphatidic acid into diacylglycerol. Last, the enzyme diacylglycerol O-acyltransferase synthesizes triacylglycerol from diacylglycerol and a fatty acyl-CoA.

Steps
1. NADH + Dihydroxyacetone phosphate + Hydrogen Ion => NAD + Glycerol 3-phosphate; catalysed by Glycerol-3-phosphate dehydrogenase [NAD(+)], cytoplasmic (GPD1)
2. Palmitoleyl-CoA + Glycerol 3-phosphate => Coenzyme A + LPA(16:1(9Z)/0:0); catalysed by Glycerol-3-phosphate acyltransferase 1, mitochondrial (GPAM)
3. LPA(16:1(9Z)/0:0) + Eicosadienoyl-CoA => Coenzyme A + PA(16:1(9Z)/20:2(11Z,14Z)); catalysed by 1-acyl-sn-glycerol-3-phosphate acyltransferase alpha (AGPAT1)
4. Water + PA(16:1(9Z)/20:2(11Z,14Z)) => DG(16:1(9Z)/20:2(11Z,14Z)/0:0) + Phosphate; catalysed by Phosphatidate phosphatase LPIN1 (LPIN1)
5. DG(16:1(9Z)/20:2(11Z,14Z)/0:0) + Erucoyl-CoA => Coenzyme A + TG(16:1(9Z)/20:2(11Z,14Z)/22:1(13Z)); catalysed by Diacylglycerol O-acyltransferase 1 (DGAT1)

Linked pathways
Glycolysis via Dihydroxyacetone phosphate

Proteins
Glycerol-3-phosphate acyltransferase 1, mitochondrial (GPAM, Q9HCL2); Glycerol-3-phosphate dehydrogenase [NAD(+)], cytoplasmic (GPD1, P21695); 1-acyl-sn-glycerol-3-phosphate acyltransferase alpha (AGPAT1, Q99943); Diacylglycerol O-acyltransferase 1 (DGAT1, O75907); Phosphatidate phosphatase LPIN1 (LPIN1, Q14693)

Metabolites
Coenzyme A; DG(16:1(9Z)/20:2(11Z,14Z)/0:0); Dihydroxyacetone phosphate; Eicosadienoyl-CoA; Erucoyl-CoA; Glycerol 3-phosphate; Hydrogen Ion; LPA(16:1(9Z)/0:0); NAD; NADH; PA(16:1(9Z)/20:2(11Z,14Z)); Palmitoleyl-CoA; Phosphate; TG(16:1(9Z)/20:2(11Z,14Z)/22:1(13Z)); Water

References
PMID 18238778, PMID 21873652, PMID 16214399, PMID 8944226, PMID 24549054, PMID 7772607, PMID 14702039, PMID 17974005

Pathway: De Novo Triacylglycerol Biosynthesis TG(16:1(9Z)/20:2(11Z,14Z)/22:1(13Z)) (SMP0032879, PW033779)